Glutathione metabolism in an organism or community that the file does not name
Subsystem of 892 (emmaatlls/git_repository_emma), a genome-scale metabolic model of an organism or community that the file does not name. It holds 3 reactions and 8 genes.
The model file names no subsystems; reactions are grouped by the subsystem or pathway that their identifiers have in BiGG, VMH, KEGG or MetaCyc, so a group may be only a fragment of its pathway.

reaction | equation | compartment | EC | gene rule | PMID
GTHPi: Glutathione peridoxase | 2 Reduced glutathione + Hydrogen peroxide => Oxidized glutathione + 2 H2O | cytosol | 1.11.1.9 | OIDAAP_05232 | -
GTHRDH_syn: Glutathione hydralase (periplasmic) | Reduced glutathione + H2O => Cys Gly + L-Glutamate | cytosol | 3.4.19.13 | OIDAAP_00464 or OIDAAP_02212 | -
OPAH: 5-Oxoproline amidohydrolase (ATP-hydrolysing) (ir) | 5-Oxoproline + ATP + 2 H2O => ADP + L-Glutamate + H+ + Phosphate | cytosol | 3.5.2.9 | OIDAAP_05057 or OIDAAP_05174 or OIDAAP_05596 or (OIDAAP_00098 and OIDAAP_03356) | -